Pathway: Metabolic pathways - Xiphophorus hellerii (green swordtail) (part 13 of 14)
KEGG pathway xhe01100
Organism: Xiphophorus hellerii (green swordtail) (Eukaryotes > Animals > Fishes > other Teleostei)
Derived from the reference map by orthology, which does not show that the pathway is active here.

Further reactions
- N-Formyl-L-aspartate <=> L-Aspartate. N-Formyl-L-aspartate + H2O <=> Formate + L-Aspartate (R00526, EC 3.5.1.15). Catalysed by aspartoacylase: aspa.
- 4-Trimethylammoniobutanal <=> 4-Trimethylammoniobutanoate. 4-Trimethylammoniobutanal + NAD+ + H2O <=> 4-Trimethylammoniobutanoate + NADH + H+ (R03283, EC 1.2.1.3, 1.2.1.47). Catalysed by aldehyde dehydrogenase (NAD+): 116708208, 116708209, 116717076, aldh3a2b, aldh16a1; aldehyde dehydrogenase family 9 member A1: aldh9a1b, aldh9a1a.1; aldehyde dehydrogenase family 7 member A1: aldh7a1.
- 4-Trimethylammoniobutanoate <=> Carnitine. 4-Trimethylammoniobutanoate + 2-Oxoglutarate + Oxygen <=> Carnitine + Succinate + CO2 (R02397, EC 1.14.11.1). Catalysed by gamma-butyrobetaine dioxygenase: bbox1 (116718297).
- Pseudouridine <=> Pseudouridine 5'-phosphate. ATP + Pseudouridine <=> ADP + Pseudouridine 5'-phosphate (R03315, EC 2.7.1.83). Catalysed by pseudouridylate synthase / pseudouridine kinase: 116735995.
- D-myo-Inositol 1,3-bisphosphate <=> Inositol 1-phosphate. D-myo-Inositol 1,3-bisphosphate + H2O <=> Inositol 1-phosphate + Orthophosphate (R03330, EC 3.1.3.64). Catalysed by myotubularin: mtm1.
- Protein lysine <=> Procollagen 5-hydroxy-L-lysine. Protein lysine + 2-Oxoglutarate + Oxygen <=> Procollagen 5-hydroxy-L-lysine + Succinate + CO2 (R03376, EC 1.14.11.4). Catalysed by procollagen-lysine,2-oxoglutarate 5-dioxygenase 1: plod1a (116721005); procollagen-lysine,2-oxoglutarate 5-dioxygenase 2: plod2 (116712033); lysyl hydroxylase/galactosyltransferase/glucosyltransferase: plod3 (116732017).
- Procollagen 5-hydroxy-L-lysine <=> 5-(D-Galactosyloxy)-L-lysine-procollagen. UDP-alpha-D-galactose + Procollagen 5-hydroxy-L-lysine <=> UDP + 5-(D-Galactosyloxy)-L-lysine-procollagen (R03380, EC 2.4.1.50). Catalysed by collagen beta-1,O-galactosyltransferase: colgalt1 (116719729), cercam (116724938), colgalt2b (116725412), colgalt1a (116736116); lysyl hydroxylase/galactosyltransferase/glucosyltransferase: plod3.
- L-Hydroxylysine <=> 5-Phosphooxy-L-lysine. GTP + L-Hydroxylysine <=> GDP + 5-Phosphooxy-L-lysine (R03378, EC 2.7.1.81). Catalysed by hydroxylysine kinase: hykk.2 (116726504).
- 5-Phosphooxy-L-lysine <=> L-2-Aminoadipate 6-semialdehyde. 5-Phosphooxy-L-lysine + H2O <=> L-2-Aminoadipate 6-semialdehyde + Ammonia + Orthophosphate (R10270, EC 4.2.3.134). Catalysed by 5-phosphonooxy-L-lysine phospho-lyase: phykpl (116714905).
- N6,N6,N6-Trimethyl-L-lysine <=> (3S)-3-Hydroxy-N6,N6,N6-trimethyl-L-lysine. N6,N6,N6-Trimethyl-L-lysine + 2-Oxoglutarate + Oxygen <=> (3S)-3-Hydroxy-N6,N6,N6-trimethyl-L-lysine + Succinate + CO2 (R03451, EC 1.14.11.8). Catalysed by trimethyllysine dioxygenase: tmlhe (116728961).
- 1D-myo-Inositol 3,4,5,6-tetrakisphosphate <=> 1D-myo-Inositol 1,3,4,5,6-pentakisphosphate. ATP + 1D-myo-Inositol 3,4,5,6-tetrakisphosphate <=> ADP + 1D-myo-Inositol 1,3,4,5,6-pentakisphosphate (R03479, EC 2.7.1.134). Catalysed by inositol-1,3,4-trisphosphate 5/6-kinase / inositol-tetrakisphosphate 1-kinase: itpk1b.
- Phylloquinone <=> Vitamin K1 epoxide. Phylloquinone + Oxidized dithiothreitol + H2O <=> Vitamin K1 epoxide + Dithiothreitol (R03511, EC 1.17.4.4). Catalysed by vitamin-K-epoxide reductase (warfarin-sensitive): vkorc1 (116727136), vkorc1l1 (116728597).
- Vitamin K1 epoxide <=> Phylloquinol. Gla protein + Vitamin K1 epoxide + H2O <=> Gla protein precursor + Phylloquinol + CO2 + Oxygen (R05144, EC 4.1.1.90). Catalysed by vitamin K-dependent gamma-carboxylase: ggcx (116724289).
- 2-Hydroxyglutarate <=> 2-Oxoglutarate. 2-Hydroxyglutarate + FAD <=> 2-Oxoglutarate + FADH2 (R03534, EC 1.1.99.2). Catalysed by 2-hydroxyglutarate dehydrogenase: l2hgdh (116709345).
- Carbamate <=> Carbamoyl phosphate. ATP + Carbamate <=> ADP + Carbamoyl phosphate (R01395, EC 6.3.5.5). Catalysed by carbamoyl-phosphate synthase / aspartate carbamoyltransferase / dihydroorotase: cad.
- L-Selenocysteine <=> L-Alanine + Hydrogen selenide. L-Selenocysteine + Reduced acceptor <=> Hydrogen selenide + L-Alanine + Acceptor (R03599, EC 4.4.1.16). Catalysed by selenocysteine lyase: scly (116726090).
- Hydrogen selenide <=> Selenophosphoric acid. ATP + Hydrogen selenide + H2O <=> AMP + Selenophosphoric acid + Orthophosphate (R03595, EC 2.7.9.3). Catalysed by selenide, water dikinase: sephs3 (116724228), sephs1 (116735721).
- Selenophosphoric acid <=> L-Selenocysteinyl-tRNA(Sec). O-Phosphoseryl-tRNA(Sec) + Selenophosphoric acid + H2O <=> L-Selenocysteinyl-tRNA(Sec) + 2 Orthophosphate (R08224, EC 2.9.1.2). Catalysed by O-phospho-L-seryl-tRNASec:L-selenocysteinyl-tRNA synthase: sepsecs (116732110).
- Linoleate <=> Phosphatidylcholine. Phosphatidylcholine + H2O <=> 1-Acyl-sn-glycero-3-phosphocholine + Linoleate (R07064, EC 3.1.1.4). Catalysed by secretory phospholipase A2: proca1, pla2g12b, 116719467, pla2g12a, pla2g3, 116724811, 116729816, 116730275, 116730276, pla2g10; phospholipase B1, membrane-associated: 116708506, 116733719, 116733821; cytosolic phospholipase A2: pla2g4ab, pla2g4c; calcium-independent phospholipase A2: pla2g6; HRAS-like suppressor 3: 116709479, 116714792, plaat1l, 116730392.
- Glutaminyl-tRNA <=> L-Glutamine. ATP + L-Glutamine + tRNA(Gln) <=> AMP + Diphosphate + Glutaminyl-tRNA (R03652, EC 6.1.1.18). Catalysed by glutaminyl-tRNA synthetase: qars1 (116728741).
- L-Dopachrome <=> 5,6-Dihydroxyindole-2-carboxylate (R03673, EC 5.3.3.12). Catalysed by dopachrome tautomerase: dct (116723222).
- 5,6-Dihydroxyindole-2-carboxylate <=> 5,6-Indolequinone-2-carboxylic acid. 2 5,6-Dihydroxyindole-2-carboxylate + Oxygen <=> 2 5,6-Indolequinone-2-carboxylic acid + 2 H2O (R08965, EC 1.14.18.-). Catalysed by tyrosinase-related protein 1: tyrp1b (116720169), tyrp1 (116732941).
- 5,6-Dihydroxyindole <=> Indole-5,6-quinone. 2 5,6-Dihydroxyindole + Oxygen <=> 2 Indole-5,6-quinone + 2 H2O (R04884, EC 1.14.18.1). Catalysed by tyrosinase: tyr, 116728342.
- 2-Dehydro-3-deoxy-L-fuconate <=> L-Fuconate. L-Fuconate <=> 2-Dehydro-3-deoxy-L-fuconate + H2O (R03688, EC 4.2.1.68). Catalysed by L-fuconate dehydratase: enosf1 (116711781).
- Aminoacetone <=> Methylglyoxal. Aminoacetone + H2O + Oxygen <=> Methylglyoxal + Ammonia + Hydrogen peroxide (R02529, EC 1.4.3.21, 1.4.3.4). Catalysed by monoamine oxidase: maoa, 116724916; primary-amine oxidase: aoc2.
- Linoleoyl-CoA <=> gamma-Linolenoyl-CoA. Linoleoyl-CoA + 2 Ferrocytochrome b5 + Oxygen + 2 H+ <=> gamma-Linolenoyl-CoA + 2 Ferricytochrome b5 + 2 H2O (R03814, EC 1.14.19.3). Catalysed by acyl-CoA 6-desaturase (Delta-6 desaturase): 116729101, fads2 (116729638), 116732254.
- Phylloquinone <=> Phylloquinol. Phylloquinone + NADH + H+ <=> Phylloquinol + NAD+ (R03816, EC 1.6.5.2). Catalysed by NAD(P)H dehydrogenase (quinone): nqo1, 116722835, 116722836.
- Tryparedoxin <=> Tryparedoxin disulfide. 2'-Deoxyribonucleoside diphosphate + Tryparedoxin disulfide + H2O <=> Ribonucleoside diphosphate + Tryparedoxin (R08363, EC 1.17.4.1). Catalysed by ribonucleoside-diphosphate reductase subunit M1: 116707648, 116728104; ribonucleoside-diphosphate reductase subunit M2: rrm2b, rrm2.
- Protein lysine <=> Protein N6-methyl-L-lysine. Protein lysine + S-Adenosyl-L-methionine <=> Protein N6-methyl-L-lysine + S-Adenosyl-L-homocysteine (R03875, EC 2.1.1.354, 2.1.1.355, 2.1.1.356, 2.1.1.357, 2.1.1.359, 2.1.1.360, 2.1.1.361, 2.1.1.364, 2.1.1.367, 2.1.1.370, 2.1.1.371, 2.1.1.60). Catalysed by [histone H3]-lysine9 N-methyltransferase (ecotropic virus integration site 1 protein): mecom (116707997); [histone H3]-lysine4 N-trimethyltransferase ASH1L: ash1l (116717078), ash1l (116730665); [histone H3]-lysine4 N-trimethyltransferase MLL1: kmt2a (116708135); [histone H3]-lysine4 N-trimethyltransferase MLL2: kmt2d (116727224); [histone H3]-lysine4 N-trimethyltransferase MLL3: kmt2ca (116711590), kmt2cb (116721167); [histone H3]-lysine4 N-trimethyltransferase MLL5: kmt2e (116736574); [histone H3]-lysine9 N-trimethyltransferase SUV39H: suv39h1 (116721277); [histone H3]-lysine9 N-trimethyltransferase EHMT: ehmt1 (116724435), ehmt1a (116730493), ehmt2 (116731476); [histone H3]-lysine4 N-trimethyltransferase SETD1: setd1ba (116724415), setd1a (116735517); [histone H3]-lysine36 N-trimethyltransferase: setd2 (116717187); [histone H3]-lysine36 N-dimethyltransferase NSD2: nsd2 (116709183); [histone H3]-lysine4 N-dimethyltransferase / [histone H3]-lysine27 N-dimethyltransferase: nsd3 (116729765); [histone H3]-lysine4/36 N-trimethyltransferase SMYD: smyd3 (116718736), smyd2a (116718737), 116723889, smyd1b (116730488), 116733697; [histone H3]-lysine79 N-trimethyltransferase: dot1l (116725679); [histone H4]-lysine20 N-methyltransferase SETD8: kmt5aa (116725040), kmt5ab (116729855); [histone H3]-lysine27 N-trimethyltransferase EZH2: ezh2 (116712102); [histone H3]-lysine4 N-methyltransferase: setd7 (116714746); [histone H3]-lysine9 N-trimethyltransferase PRDM2: prdm2b (116710378), prdm2a (116725552); [histone H3]-lysine36 N-dimethyltransferase SETMAR: 116711098, 116711148; [histone H3]-lysine4 N-trimethyltransferase MLL4: kmt2bb (116713912), kmt2ba (116730674); [histone H3]-lysine36 N-dimethyltransferase NSD1: 116714363, nsd1b (116728633); [histone H3]-lysine27 N-trimethyltransferase EZH1: ezh1 (116735642); [histone H3]-lysine9 N-trimethyltransferase SETDB2: setdb2 (116715670); calmodulin-lysine N-methyltransferase: camkmt (116712544); [histone H4]-lysine20 N-methyltransferase PRDM6: prdm6 (116729983); [histone H3]-lysine4 N-trimethyltransferase PRDM7/9: 116727221; [histone H3]-lysine9 N-methyltransferase: 116725545.
- Protein N6-methyl-L-lysine <=> Protein N6,N6-dimethyl-L-lysine. S-Adenosyl-L-methionine + Protein N6-methyl-L-lysine <=> S-Adenosyl-L-homocysteine + Protein N6,N6-dimethyl-L-lysine (R04866, EC 2.1.1.354, 2.1.1.355, 2.1.1.356, 2.1.1.357, 2.1.1.359, 2.1.1.360, 2.1.1.362, 2.1.1.370, 2.1.1.371, 2.1.1.60). Catalysed by [histone H3]-lysine4 N-trimethyltransferase ASH1L: ash1l; [histone H3]-lysine4 N-trimethyltransferase MLL1: kmt2a; [histone H3]-lysine4 N-trimethyltransferase MLL2: kmt2d; [histone H3]-lysine4 N-trimethyltransferase MLL3: kmt2ca, kmt2cb; [histone H3]-lysine4 N-trimethyltransferase MLL5: kmt2e; [histone H3]-lysine9 N-trimethyltransferase SUV39H: suv39h1; [histone H3]-lysine9 N-trimethyltransferase EHMT: ehmt1, ehmt1a, ehmt2; [histone H3]-lysine4 N-trimethyltransferase SETD1: setd1ba, setd1a; [histone H3]-lysine36 N-trimethyltransferase: setd2; [histone H3]-lysine36 N-dimethyltransferase NSD2: nsd2; [histone H3]-lysine4 N-dimethyltransferase / [histone H3]-lysine27 N-dimethyltransferase: nsd3; [histone H3]-lysine4/36 N-trimethyltransferase SMYD: smyd3, smyd2a, 116723889, smyd1b, 116733697; [histone H3]-lysine79 N-trimethyltransferase: dot1l; [histone H4]-N-methyl-L-lysine20 N-methyltransferase: kmt5b (116719207); [histone H3]-lysine27 N-trimethyltransferase EZH2: ezh2; [histone H3]-lysine9 N-trimethyltransferase PRDM2: prdm2b, prdm2a; [histone H3]-lysine36 N-dimethyltransferase SETMAR: 116711098, 116711148; [histone H3]-lysine4 N-trimethyltransferase MLL4: kmt2bb, kmt2ba; [histone H3]-lysine36 N-dimethyltransferase NSD1: 116714363, nsd1b; [histone H3]-lysine27 N-trimethyltransferase EZH1: ezh1; [histone H3]-lysine9 N-trimethyltransferase SETDB2: setdb2; calmodulin-lysine N-methyltransferase: camkmt; [histone H3]-lysine4 N-trimethyltransferase PRDM7/9: 116727221.
- Protein N6,N6-dimethyl-L-lysine <=> Protein N6,N6,N6-trimethyl-L-lysine. S-Adenosyl-L-methionine + Protein N6,N6-dimethyl-L-lysine <=> S-Adenosyl-L-homocysteine + Protein N6,N6,N6-trimethyl-L-lysine (R04867, EC 2.1.1.354, 2.1.1.355, 2.1.1.356, 2.1.1.359, 2.1.1.360, 2.1.1.366, 2.1.1.60). Catalysed by [histone H3]-lysine4 N-trimethyltransferase ASH1L: ash1l; [histone H3]-lysine4 N-trimethyltransferase MLL1: kmt2a; [histone H3]-lysine4 N-trimethyltransferase MLL2: kmt2d; [histone H3]-lysine4 N-trimethyltransferase MLL3: kmt2ca, kmt2cb; [histone H3]-lysine4 N-trimethyltransferase MLL5: kmt2e; [histone H3]-lysine9 N-trimethyltransferase SUV39H: suv39h1; [histone H3]-lysine9 N-trimethyltransferase EHMT: ehmt1, ehmt1a, ehmt2; [histone H3]-N6,N6-dimethyl-lysine9 N-methyltransferase: setdb1b (116717442); [histone H3]-lysine4 N-trimethyltransferase SETD1: setd1ba, setd1a; [histone H3]-lysine36 N-trimethyltransferase: setd2; [histone H3]-lysine36 N-dimethyltransferase NSD2: nsd2; [histone H3]-lysine4 N-dimethyltransferase / [histone H3]-lysine27 N-dimethyltransferase: nsd3; [histone H3]-lysine4/36 N-trimethyltransferase SMYD: smyd3, smyd2a, 116723889, smyd1b, 116733697; [histone H3]-lysine79 N-trimethyltransferase: dot1l; [histone H3]-lysine27 N-trimethyltransferase EZH2: ezh2; [histone H3]-lysine9 N-trimethyltransferase PRDM2: prdm2b, prdm2a; [histone H3]-lysine4 N-trimethyltransferase MLL4: kmt2bb, kmt2ba; [histone H3]-lysine36 N-dimethyltransferase NSD1: 116714363, nsd1b; [histone H3]-lysine27 N-trimethyltransferase EZH1: ezh1; [histone H3]-lysine9 N-trimethyltransferase SETDB2: setdb2; calmodulin-lysine N-methyltransferase: camkmt; [histone H3]-lysine4 N-trimethyltransferase PRDM7/9: 116727221.
- Glutaminyl-tRNA <=> L-Glutamyl-tRNA(Gln). Glutaminyl-tRNA + L-Glutamate + Orthophosphate + ADP <=> L-Glutamyl-tRNA(Gln) + L-Glutamine + ATP + H2O (R03905, EC 6.3.5.7). Catalysed by aspartyl-tRNA(Asn)/glutamyl-tRNA(Gln) amidotransferase subunit A: qrsl1 (116709118); aspartyl-tRNA(Asn)/glutamyl-tRNA(Gln) amidotransferase subunit B: gatb (116719812); aspartyl-tRNA(Asn)/glutamyl-tRNA(Gln) amidotransferase subunit C: gatc (116730018).
- Chondroitin <=> Dermatan (R04104, EC 5.1.3.19). Catalysed by chondroitin-glucuronate 5-epimerase: dselb (116711903), dse (116734107).
- 3-Hydroxyisovaleryl-CoA <=> 3-Methylcrotonyl-CoA. 3-Hydroxyisovaleryl-CoA <=> 3-Methylcrotonyl-CoA + H2O (R04137, EC 4.2.1.17). Catalysed by enoyl-CoA hydratase: echs1; enoyl-CoA hydratase / 3-hydroxyacyl-CoA dehydrogenase / 3,2-trans-enoyl-CoA isomerase: ehhadh; enoyl-CoA hydratase / long-chain 3-hydroxyacyl-CoA dehydrogenase: hadhab.
- 2-Acyl-1-alkyl-sn-glycero-3-phosphate <=> 1-Alkyl-2-acylglycerol. 2-Acyl-1-alkyl-sn-glycero-3-phosphate + H2O <=> 1-Alkyl-2-acylglycerol + Orthophosphate (R04162, EC 3.1.3.4). Catalysed by phospholipid phosphatase: plpp2a, 116720660, 116721149, plpp1a, plpp2b, plpp3, 116730302, ppap2d.
- Globoside <=> alpha-D-Galactosyl-(1->4)-beta-D-galactosyl-(1->4)-beta-D-glucosyl-(1<->1)-ceramide. alpha-D-Galactosyl-(1->4)-beta-D-galactosyl-(1->4)-beta-D-glucosyl-(1<->1)-ceramide + N-Acetyl-D-galactosamine <=> Globoside + H2O (R04184, EC 3.2.1.52). Catalysed by hexosaminidase: hexa, hexb.
- alpha-D-Galactosyl-(1->4)-beta-D-galactosyl-(1->4)-beta-D-glucosyl-(1<->1)-ceramide <=> Lactosylceramide. alpha-D-Galactosyl-(1->4)-beta-D-galactosyl-(1->4)-beta-D-glucosyl-(1<->1)-ceramide + H2O <=> D-Galactose + Lactosylceramide (R03618, EC 3.2.1.22). Catalysed by alpha-galactosidase: gla.
- (2S,3S)-3-Hydroxy-2-methylbutanoyl-CoA <=> 2-Methylacetoacetyl-CoA. (2S,3S)-3-Hydroxy-2-methylbutanoyl-CoA + NAD+ <=> 2-Methylacetoacetyl-CoA + NADH + H+ (R04203, EC 1.1.1.178, 1.1.1.35). Catalysed by 3-hydroxyacyl-CoA dehydrogenase: hadh; enoyl-CoA hydratase / 3-hydroxyacyl-CoA dehydrogenase / 3,2-trans-enoyl-CoA isomerase: ehhadh; 3-hydroxyacyl-CoA dehydrogenase / 3-hydroxy-2-methylbutyryl-CoA dehydrogenase: hsd17b10 (116717817), 116717849, 116720286.
- (2S,3S)-3-Hydroxy-2-methylbutanoyl-CoA <=> 2-Methylbut-2-enoyl-CoA. (2S,3S)-3-Hydroxy-2-methylbutanoyl-CoA <=> 2-Methylbut-2-enoyl-CoA + H2O (R04204, EC 4.2.1.17). Catalysed by enoyl-CoA hydratase: echs1; enoyl-CoA hydratase / 3-hydroxyacyl-CoA dehydrogenase / 3,2-trans-enoyl-CoA isomerase: ehhadh; enoyl-CoA hydratase / long-chain 3-hydroxyacyl-CoA dehydrogenase: hadhab.
- 2-Methylbut-2-enoyl-CoA <=> (S)-2-Methylbutanoyl-CoA. (S)-2-Methylbutanoyl-CoA + Acceptor <=> 2-Methylbut-2-enoyl-CoA + Reduced acceptor (R03172, EC 1.3.8.1, 1.3.8.5, 1.3.8.7). Catalysed by butyryl-CoA dehydrogenase: acads; acyl-CoA dehydrogenase: acadm; short-chain 2-methylacyl-CoA dehydrogenase: acadsb.
- 2-Aminoethylphosphonate <=> CMP-2-aminoethylphosphonate. CTP + 2-Aminoethylphosphonate <=> Diphosphate + CMP-2-aminoethylphosphonate (R04247, EC 2.7.7.14). Catalysed by ethanolamine-phosphate cytidylyltransferase: pcyt2, 116736094.
- CMP-2-aminoethylphosphonate <=> Diacylglyceryl-2-aminoethylphosphonate. CMP-2-aminoethylphosphonate + 1,2-Diacyl-sn-glycerol <=> CMP + Diacylglyceryl-2-aminoethylphosphonate (R04920, EC 2.7.8.1). Catalysed by ethanolaminephosphotransferase: selenoi; choline/ethanolamine phosphotransferase: cept1b.
- trans-3-Hydroxy-L-proline <=> 1-Pyrroline-2-carboxylate. trans-3-Hydroxy-L-proline <=> 1-Pyrroline-2-carboxylate + H2O (R04374, EC 4.2.1.77). Catalysed by trans-L-3-hydroxyproline dehydratase: l3hypdh (116734076).
- 1-(1-Alkenyl)-sn-glycero-3-phosphoethanolamine <=> O-1-Alk-1-enyl-2-acyl-sn-glycero-3-phosphoethanolamine. Acyl-CoA + 1-(1-Alkenyl)-sn-glycero-3-phosphoethanolamine <=> CoA + O-1-Alk-1-enyl-2-acyl-sn-glycero-3-phosphoethanolamine (R04413, EC 2.3.1.121). Catalysed by lysophospholipid acyltransferase: lpcat4.
- O-1-Alk-1-enyl-2-acyl-sn-glycero-3-phosphoethanolamine <=> 1-Alkyl-2-acylglycerophosphoethanolamine. 1-Alkyl-2-acylglycerophosphoethanolamine + 2 Ferrocytochrome b5 + Oxygen + 2 H+ <=> O-1-Alk-1-enyl-2-acyl-sn-glycero-3-phosphoethanolamine + 2 Ferricytochrome b5 + 2 H2O (R04571, EC 1.14.19.77). Catalysed by plasmanylethanolamine desaturase: peds1b (116712948), peds1a (116731156).
- O-1-Alk-1-enyl-2-acyl-sn-glycero-3-phosphoethanolamine <=> 1-Alkenyl-2-acylglycerol. O-1-Alk-1-enyl-2-acyl-sn-glycero-3-phosphoethanolamine + CMP <=> 1-Alkenyl-2-acylglycerol + CDP-ethanolamine (R07384, EC 2.7.8.1). Catalysed by ethanolaminephosphotransferase: selenoi; choline/ethanolamine phosphotransferase: cept1b.
- O-1-Alk-1-enyl-2-acyl-sn-glycero-3-phosphoethanolamine <=> 2-Acyl-1-(1-alkenyl)-sn-glycero-3-phosphate. O-1-Alk-1-enyl-2-acyl-sn-glycero-3-phosphoethanolamine + H2O <=> 2-Acyl-1-(1-alkenyl)-sn-glycero-3-phosphate + Ethanolamine (R07385, EC 3.1.4.4). Catalysed by phospholipase D1/2: pld1a, 116712094, pld2; phospholipase D3/4: pld3, pld4, pld7.
- Phosphatidylinositol-3,4,5-trisphosphate <=> 1-Phosphatidyl-D-myo-inositol 4,5-bisphosphate. Phosphatidylinositol-3,4,5-trisphosphate + H2O <=> 1-Phosphatidyl-D-myo-inositol 4,5-bisphosphate + Orthophosphate (R04513, EC 3.1.3.67). Catalysed by phosphatidylinositol-3,4,5-trisphosphate 3-phosphatase and dual-specificity protein phosphatase PTEN: pten, ptenb.
- Phosphatidylinositol-3,4,5-trisphosphate <=> 1-Phosphatidyl-D-myo-inositol 4,5-bisphosphate. ATP + 1-Phosphatidyl-D-myo-inositol 4,5-bisphosphate <=> ADP + Phosphatidylinositol-3,4,5-trisphosphate (R04545, EC 2.7.1.153). Catalysed by phosphatidylinositol-4,5-bisphosphate 3-kinase catalytic subunit alpha/beta/delta: pik3cb (116707698), 116721571, 116725670, 116726004, 116726019, 116732481; phosphatidylinositol-4,5-bisphosphate 3-kinase catalytic subunit gamma: 116725537, pik3cg (116736783).
- D-Galactosyl-N-acetyl-D-galactosaminyl-(N-acetylneuraminyl)-D-galactosyl-D-glucosylceramide <=> N-Acetyl-D-galactosaminyl-(N-acetylneuraminyl)-D-galactosyl-D-glucosylceramide. D-Galactosyl-N-acetyl-D-galactosaminyl-(N-acetylneuraminyl)-D-galactosyl-D-glucosylceramide + H2O <=> N-Acetyl-D-galactosaminyl-(N-acetylneuraminyl)-D-galactosyl-D-glucosylceramide + D-Galactose (R04633, EC 3.2.1.23). Catalysed by beta-galactosidase: glb1.
- N-Acetyl-D-galactosaminyl-(N-acetylneuraminyl)-D-galactosyl-D-glucosylceramide <=> GM3. N-Acetyl-D-galactosaminyl-(N-acetylneuraminyl)-D-galactosyl-D-glucosylceramide + H2O <=> GM3 + N-Acetyl-D-galactosamine (R04586, EC 3.2.1.52). Catalysed by hexosaminidase: hexa, hexb.
- GM3 <=> Lactosylceramide. Lactosylceramide + N-Acetylneuraminate <=> GM3 + H2O (R03491, EC 3.2.1.18). Catalysed by sialidase-1: neu1; sialidase-2/3/4: 116720548, 116723766, 116724273, 116724274, 116724275, 116724277, 116724278, 116728661, neu4.
- 17alpha,21-Dihydroxy-5beta-pregnane-3,11,20-trione <=> Cortisone. 17alpha,21-Dihydroxy-5beta-pregnane-3,11,20-trione + NADP+ <=> Cortisone + NADPH + H+ (R02893, EC 1.3.1.3). Catalysed by 3-oxo-5-beta-steroid 4-dehydrogenase: 116736728, 116737466.
- Dihydrocortisol <=> Cortisol. Dihydrocortisol + NADP+ <=> Cortisol + NADPH + H+ (R02841, EC 1.3.1.3). Catalysed by 3-oxo-5-beta-steroid 4-dehydrogenase: 116736728, 116737466.
- 21-Deoxycortisol <=> 11beta-Hydroxyprogesterone. 21-Deoxycortisol + [Oxidized NADPH---hemoprotein reductase] + H2O <=> 11beta-Hydroxyprogesterone + [Reduced NADPH---hemoprotein reductase] + Oxygen (R04852, EC 1.14.14.19). Catalysed by steroid 17alpha-monooxygenase / 17alpha-hydroxyprogesterone deacetylase: cyp17a1, 116732588, 116732589.
- 5-Hydroxyindoleacetaldehyde <=> 5-Hydroxyindoleacetate. 5-Hydroxyindoleacetaldehyde + NAD+ + H2O <=> 5-Hydroxyindoleacetate + H+ + NADH (R04903, EC 1.2.1.3). Catalysed by aldehyde dehydrogenase (NAD+): 116708208, 116708209, 116717076, aldh3a2b, aldh16a1; aldehyde dehydrogenase family 9 member A1: aldh9a1b, aldh9a1a.1; aldehyde dehydrogenase family 7 member A1: aldh7a1.
- 5-Hydroxyindoleacetaldehyde <=> 5-Hydroxyindoleacetate. 5-Hydroxyindoleacetaldehyde + Oxygen + H2O <=> 5-Hydroxyindoleacetate + Hydrogen peroxide (R04904, EC 1.2.3.1). Catalysed by aldehyde oxidase: aox6.
- 5-Hydroxykynurenamine <=> 4,6-Dihydroxyquinoline. 5-Hydroxykynurenamine + H2O + Oxygen <=> 4,6-Dihydroxyquinoline + Ammonia + Hydrogen peroxide + H2O (R04908, EC 1.4.3.4). Catalysed by monoamine oxidase: maoa, 116724916.
- 5-Hydroxykynurenamine <=> 5-Hydroxykynurenine. 5-Hydroxykynurenamine + CO2 <=> 5-Hydroxykynurenine (R04909, EC 4.1.1.28). Catalysed by aromatic-L-amino-acid/L-tryptophan decarboxylase: ddc.
- Se-Methyl-L-selenocysteine <=> Methaneselenol. Se-Methyl-L-selenocysteine + H2O <=> Pyruvate + Ammonia + Methaneselenol (R09366, EC 4.4.1.1, 4.4.1.13). Catalysed by kynurenine---oxoglutarate transaminase / cysteine-S-conjugate beta-lyase / glutamine---phenylpyruvate transaminase: kyat1, kyat3; cystathionine gamma-lyase: cth.
- L-Selenocystathionine <=> Selenohomocysteine. L-Selenocystathionine + H2O <=> Selenohomocysteine + Ammonia + Pyruvate (R04941, EC 4.4.1.13). Catalysed by kynurenine---oxoglutarate transaminase / cysteine-S-conjugate beta-lyase / glutamine---phenylpyruvate transaminase: kyat1, kyat3.
- Selenohomocysteine <=> L-Selenomethionine. Selenohomocysteine + 5-Methyltetrahydropteroyltri-L-glutamate <=> L-Selenomethionine + Tetrahydropteroyltri-L-glutamate (R09365, EC 2.1.1.13). Catalysed by 5-methyltetrahydrofolate--homocysteine methyltransferase: mtr.
- L-Selenomethionine <=> Methaneselenol. L-Selenomethionine + H2O <=> Methaneselenol + Ammonia + 2-Oxobutanoate (R04770, EC 4.4.1.1). Catalysed by cystathionine gamma-lyase: cth.
- L-Selenomethionine <=> Selenomethionyl-tRNA(Met). ATP + L-Selenomethionine + tRNA(Met) <=> AMP + Diphosphate + Selenomethionyl-tRNA(Met) (R04773, EC 6.1.1.10). Catalysed by methionyl-tRNA synthetase: mars1 (116710357), mars2 (116714075).
- D-Urobilinogen <=> Bilirubin beta-diglucuronide. Bilirubin beta-diglucuronide + 2 H2O + 3 Reduced acceptor <=> D-Urobilinogen + 2 D-Glucuronate + 3 Acceptor (R04979, EC 3.2.1.31). Catalysed by beta-glucuronidase: gusb.
- GA1 <=> GA2. GA1 + H2O <=> GA2 + D-Galactose (R05112, EC 3.2.1.23). Catalysed by beta-galactosidase: glb1.
- GA2 <=> Lactosylceramide. GA2 + H2O <=> Lactosylceramide + N-Acetyl-D-galactosamine (R03492, EC 3.2.1.52). Catalysed by hexosaminidase: hexa, hexb.
- trans-3-Chloroacrylic acid <=> trans-3-Chloroallyl aldehyde. trans-3-Chloroallyl aldehyde + H2O <=> trans-3-Chloroacrylic acid + 2 H+ (R05237, EC 1.2.1.3). Catalysed by aldehyde dehydrogenase (NAD+): 116708208, 116708209, 116717076, aldh3a2b, aldh16a1.
- trans-3-Chloroallyl aldehyde <=> trans-3-Chloro-2-propene-1-ol. trans-3-Chloro-2-propene-1-ol + NAD+ <=> trans-3-Chloroallyl aldehyde + NADH + H+ (R05233, EC 1.1.1.1). Catalysed by S-(hydroxymethyl)glutathione dehydrogenase / alcohol dehydrogenase: 116709604, 116709607, 116709608, 116709609, 116709611, 116714318, 116714319.
- cis-3-Chloroacrylic acid <=> cis-3-Chloroallyl aldehyde. cis-3-Chloroallyl aldehyde + H2O <=> cis-3-Chloroacrylic acid + 2 H+ (R05238, EC 1.2.1.3). Catalysed by aldehyde dehydrogenase (NAD+): 116708208, 116708209, 116717076, aldh3a2b, aldh16a1.
- cis-3-Chloroallyl aldehyde <=> cis-3-Chloro-2-propene-1-ol. cis-3-Chloro-2-propene-1-ol + NAD+ <=> cis-3-Chloroallyl aldehyde + NADH + H+ (R05234, EC 1.1.1.1). Catalysed by S-(hydroxymethyl)glutathione dehydrogenase / alcohol dehydrogenase: 116709604, 116709607, 116709608, 116709609, 116709611, 116714318, 116714319.
- Chloroacetic acid <=> Chloroacetaldehyde. Chloroacetaldehyde + NAD+ + H2O <=> Chloroacetic acid + NADH + H+ (R05286, EC 1.2.1.3). Catalysed by aldehyde dehydrogenase (NAD+): 116708208, 116708209, 116717076, aldh3a2b, aldh16a1.
- cis-2-Chloro-4-carboxymethylenebut-2-en-1,4-olide <=> 2-Chloromaleylacetate. cis-2-Chloro-4-carboxymethylenebut-2-en-1,4-olide + H2O <=> 2-Chloromaleylacetate (R05511, EC 3.1.1.45). Catalysed by carboxymethylenebutenolidase: cmbl.
- 1-Phosphatidyl-1D-myo-inositol 3,5-bisphosphate <=> 1-Phosphatidyl-1D-myo-inositol 3-phosphate. ATP + 1-Phosphatidyl-1D-myo-inositol 3-phosphate <=> ADP + 1-Phosphatidyl-1D-myo-inositol 3,5-bisphosphate (R05802, EC 2.7.1.150). Catalysed by 1-phosphatidylinositol-3-phosphate 5-kinase: pikfyve (116722825).
- Sialyl-Tn antigen <=> Tn antigen. CMP-N-acetylneuraminate + Tn antigen <=> CMP + Sialyl-Tn antigen (R05911, EC 2.4.3.3). Catalysed by alpha-N-acetylgalactosaminide alpha-2,6-sialyltransferase (sialyltransferase 7A): 116727722.
- GT1aalpha <=> GD1a. CMP-N-acetylneuraminate + GD1a <=> CMP + GT1aalpha (R05945). Catalysed by N-acetylgalactosaminide alpha-2,6-sialyltransferase (sialyltransferase 7F): st6galnac6 (116724411).
- GQ1balpha <=> GT1b. CMP-N-acetylneuraminate + GT1b <=> CMP + GQ1balpha (R05951). Catalysed by N-acetylgalactosaminide alpha-2,6-sialyltransferase (sialyltransferase 7F): st6galnac6.
- GD1a <=> GM1b. CMP-N-acetylneuraminate + GM1b <=> CMP + GD1a (R05959, EC 2.4.3.7). Catalysed by N-acetylgalactosaminide alpha-2,6-sialyltransferase (sialyltransferase 7C): st6galnac3; N-acetylgalactosaminide alpha-2,6-sialyltransferase (sialyltransferase 7D): st6galnac4; N-acetylgalactosaminide alpha-2,6-sialyltransferase (sialyltransferase 7E): st6galnac5a (116721325), st6galnac5b (116725132); N-acetylgalactosaminide alpha-2,6-sialyltransferase (sialyltransferase 7F): st6galnac6.
- Forssman antigen <=> Globoside. UDP-N-acetyl-D-galactosamine + Globoside <=> UDP + Forssman antigen (R05965, EC 2.4.1.88). Catalysed by globoside alpha-N-acetylgalactosaminyltransferase: 116710598, 116718900, gbgt1.
- Forssman antigen <=> Globoside. H2O + Forssman antigen <=> N-Acetyl-D-galactosamine + Globoside (R05966, EC 3.2.1.49). Catalysed by alpha-N-acetylgalactosaminidase: naga (116734632).
- Sialyl-3-paragloboside <=> IV3NeuAc,III3Fuc-nLc4Cer. GDP-L-fucose + Sialyl-3-paragloboside <=> GDP + IV3NeuAc,III3Fuc-nLc4Cer (R06075, EC 2.4.1.-). Catalysed by galactoside alpha-1,3-fucosyltransferase 4: 116707839.
- L-Allothreonine <=> Glycine. L-Allothreonine <=> Glycine + Acetaldehyde (R06171, EC 4.1.2.48). Catalysed by threonine aldolase: tha1.
- 20-HETE <=> Arachidonate. Arachidonate + [Reduced NADPH---hemoprotein reductase] + Oxygen <=> 20-HETE + [Oxidized NADPH---hemoprotein reductase] + H2O (R07041, EC 1.14.14.80). Catalysed by long-chain fatty acid omega-monooxygenase: cyp2u1 (116719916).
